Folate Metabolism in Enterococcus cecorum SA3
Subsystem of EMBL GEMs Enterococcus cecorum SA3, a genome-scale metabolic model of Enterococcus cecorum SA3. It holds 12 reactions and 7 genes.
The model file names no subsystems; reactions are grouped by the subsystem or pathway that their identifiers have in BiGG, VMH, KEGG or MetaCyc, so a group may be only a fragment of its pathway.

1. Dihydrofolate reductase (DHFOR2)
   7,8-Dihydrofolate + NADP+ ⇌ NADPH + Folate  (cytosol)
   Genes: DQL78_RS10320 [WP_016250845_1]

2. Glycolaldehyde dehydrogenase (GCALDD), EC 1.2.1.21
   Glycolaldehyde + H2O + NAD+ → Glycolate + 2 H+ + NADH  (cytosol)

3. Aminomethyltransferase (FOMETRi), EC 2.1.2.10
   5-Formyltetrahydrofolate + H+ → H2O + 5,10-Methenyltetrahydrofolate  (cytosol)
   Genes: WP_060470887.1

4. Methenyltetrahydrofolate cyclohydrolase (MTHFC), EC 3.5.4.9
   H2O + 5,10-Methenyltetrahydrofolate ⇌ 10-Formyltetrahydrofolate + H+  (cytosol)
   Genes: WP_047242355.1 or WP_060470447.1

5. Methylenetetrahydrofolate dehydrogenase (NADP) (MTHFD), EC 1.5.1.5
   5,10-Methylenetetrahydrofolate + NADP+ ⇌ 5,10-Methenyltetrahydrofolate + NADPH  (cytosol)
   Genes: WP_047242355.1

6. Tetrahydrofolate aminomethyltransferase (THFAT), EC 2.1.2.10
   H2O + 5,10-Methenyltetrahydrofolate → 5-Formyltetrahydrofolate + H+  (cytosol)
   Genes: WP_047242216.1

7. 5 formethyltetrahydrofolate cyclo ligase (FTHFCL), EC 6.3.3.2
   5-Formyltetrahydrofolate + ATP → ADP + 5,10-Methenyltetrahydrofolate + Phosphate  (cytosol)
   Genes: WP_060470887.1

8. 5-Formyltetrahydrofolate (GLUFT), EC 2.1.2.5
   5-Formyltetrahydrofolate + L-Glutamate + H+ → 5,6,7,8-Tetrahydrofolate + N-Formyl-L-glutamate  (cytosol)

9. Formate-tetrahydrofolate ligase (FTHFLi), EC 6.3.4.3
   ATP + Formate + 5,6,7,8-Tetrahydrofolate → 10-Formyltetrahydrofolate + ADP + Phosphate  (cytosol)
   Genes: WP_047242355.1 or WP_060470447.1

10. Glycine Cleavage System (GLYCL), EC 2.1.2.10
   Glycine + NAD+ + 5,6,7,8-Tetrahydrofolate → CO2 + 5,10-Methylenetetrahydrofolate + NADH + Ammonium  (cytosol)
   Genes: DQL78_RS01530 [WP_016251348_1]

11. 5,10-methylenetetrahydrofolate reductase (NADH) (MTHFR2), EC 1.5.1.20
   2 H+ + 5,10-Methylenetetrahydrofolate + NADH → 5-Methyltetrahydrofolate + NAD+  (cytosol)
   Genes: WP_060470258.1

12. 5,10-methylenetetrahydrofolate reductase (NADH) (MTHFR2_1), EC 1.5.1.20
   H+ + 5,10-Methylenetetrahydrofolate + NADH → 5-Methyltetrahydrofolate + NAD+  (cytosol)
   Genes: WP_060470258.1